Lactobacillus acidophilus CFH (Tjmoutinho/Lactobacillus): Pyruvate metabolism
Organism: Lactobacillus acidophilus CFH
8 reactions and 9 genes.
The model file names no subsystems; reactions are grouped by the subsystem or pathway that their identifiers have in BiGG, VMH, KEGG or MetaCyc, so a group may be only a fragment of its pathway.

1. (R)-Lactate:ferricytochrome-c 2-oxidoreductase, EC 1.1.2.4
   2 Cytochrome c3+ + D-Lactate <-> Pyruvate + 2 H+ + 2 Cytochrome c2+  (cytosol)
   Genes: 1421011_._4_._peg_._444

2. Pyruvate:oxygen 2-oxidoreductase (phosphorylating), EC 1.2.3.3
   O2 + Phosphate + Pyruvate + H+ -> CO2 + H2O2 + Acetylphosphate  (cytosol)
   Genes: 1421011_._4_._peg_._504

3. (R)-Lactate:NAD+ oxidoreductase, EC 1.1.1.28
   NAD + D-Lactate <-> NADH + Pyruvate + H+  (cytosol)
   Genes: 1421011_._4_._peg_._444 or 1421011_._4_._peg_._444

4. (S)-Lactate:ferricytochrome-c 2-oxidoreductase, EC 1.1.2.3
   2 Cytochrome c3+ + L-Lactate <-> Pyruvate + 2 H+ + 2 Cytochrome c2+  (cytosol)
   Genes: 1421011_._4_._peg_._1706 or 1421011_._4_._peg_._41 or 1421011_._4_._peg_._987

5. phosphate:oxaloacetate carboxy-lyase (adding phosphate;phosphoenolpyruvate-forming), EC 4.1.1.31
   Phosphate + Oxaloacetate + H+ <-> H2O + CO2 + Phosphoenolpyruvate  (cytosol)
   Genes: 1421011_._4_._peg_._428

6. oxaloacetate carboxy-lyase (pyruvate-forming), EC 1.1.1.38, 1.1.1.40, 4.1.1.112
   Oxaloacetate + H+ -> CO2 + Pyruvate  (cytosol)
   Genes: 1421011_._4_._peg_._354

7. (S)-malate:NAD+ oxidoreductase (decarboxylating), EC 1.1.1.38, 1.1.1.39
   NAD + L-Malate -> NADH + CO2 + Pyruvate  (cytosol)
   Genes: 1421011_._4_._peg_._1628

8. (S)-lactate acetaldehyde-lyase (formate-forming), EC 4.1.2.36
   L-Lactate <-> Formate + Acetaldehyde  (cytosol)
   Genes: 1421011_._4_._peg_._729